A KEGG organism pathway
Organism: Robiginitalea insularis IMCC44478
Genes are placed on KEGG's reference pathway by orthology. The organism may not use every step.
Only part of this genome's gene assignments is listed here.

Reactions:
- Pyruvate <=> (S)-2-Acetolactate. (S)-2-Acetolactate + CO2 <=> 2 Pyruvate (R00226, EC 2.2.1.6). Catalysed by acetolactate synthase I/III small subunit: ilvN (ACT6NV_13370).
- 2-Oxobutanoate <=> (S)-2-Aceto-2-hydroxybutanoate. Pyruvate + 2-Oxobutanoate <=> (S)-2-Aceto-2-hydroxybutanoate + CO2 (R08648, EC 2.2.1.6). Catalysed by acetolactate synthase I/III small subunit: ilvN.
- 3-(Imidazol-4-yl)-2-oxopropyl phosphate <=> L-Histidinol phosphate. L-Histidinol phosphate + 2-Oxoglutarate <=> 3-(Imidazol-4-yl)-2-oxopropyl phosphate + L-Glutamate (R03243, EC 2.6.1.9). Catalysed by histidinol-phosphate aminotransferase: hisC (ACT6NV_14045).
- Glycine <=> Ammonia. Glycine + Tetrahydrofolate + NAD+ <=> 5,10-Methylenetetrahydrofolate + Ammonia + CO2 + NADH + H+ (R01221, EC 1.4.1.27). Catalysed by dihydrolipoyl dehydrogenase: lpdA (ACT6NV_11875), lpdA (ACT6NV_13135); glycine cleavage system T protein (aminomethyltransferase): gcvT (ACT6NV_12085).
- GTP <=> 2,5-Diamino-6-(5-phospho-D-ribosylamino)pyrimidin-4(3H)-one. GTP + 4 H2O <=> Formate + 2,5-Diamino-6-(5-phospho-D-ribosylamino)pyrimidin-4(3H)-one + 2 Orthophosphate (R00425, EC 3.5.4.25). Catalysed by 3,4-dihydroxy 2-butanone 4-phosphate synthase / GTP cyclohydrolase II: ribB (ACT6NV_13090).
- D-Ribulose 5-phosphate <=> L-3,4-Dihydroxybutan-2-one 4-phosphate. D-Ribulose 5-phosphate <=> L-3,4-Dihydroxybutan-2-one 4-phosphate + Formate (R07281, EC 4.1.99.12). Catalysed by 3,4-dihydroxy 2-butanone 4-phosphate synthase / GTP cyclohydrolase II: ribB.
- L-Methionine <=> S-Adenosyl-L-methionine. Orthophosphate + Diphosphate + S-Adenosyl-L-methionine <=> ATP + L-Methionine + H2O (R00177, EC 2.5.1.6). Catalysed by S-adenosylmethionine synthetase: metK (ACT6NV_02550).
- L-Aspartate <=> 4-Phospho-L-aspartate. ATP + L-Aspartate <=> ADP + 4-Phospho-L-aspartate (R00480, EC 2.7.2.4). Catalysed by bifunctional aspartokinase / homoserine dehydrogenase 1: thrA (ACT6NV_12100).
- (2S,4S)-4-Hydroxy-2,3,4,5-tetrahydrodipicolinate <=> 2,3,4,5-Tetrahydrodipicolinate. 2,3,4,5-Tetrahydrodipicolinate + NAD+ + H2O <=> (2S,4S)-4-Hydroxy-2,3,4,5-tetrahydrodipicolinate + NADH + H+ (R04198, EC 1.17.1.8). Catalysed by 4-hydroxy-tetrahydrodipicolinate reductase: dapB (ACT6NV_01050).
- (2S,4S)-4-Hydroxy-2,3,4,5-tetrahydrodipicolinate <=> 2,3,4,5-Tetrahydrodipicolinate. 2,3,4,5-Tetrahydrodipicolinate + NADP+ + H2O <=> (2S,4S)-4-Hydroxy-2,3,4,5-tetrahydrodipicolinate + NADPH + H+ (R04199, EC 1.17.1.8). Catalysed by 4-hydroxy-tetrahydrodipicolinate reductase: dapB.
- L-Aspartate <=> beta-Alanine. L-Aspartate <=> beta-Alanine + CO2 (R00489, EC 4.1.1.11). Catalysed by aspartate 1-decarboxylase: panD (ACT6NV_07650).
- L-Aspartate 4-semialdehyde <=> L-Homoserine. L-Homoserine + NAD+ <=> L-Aspartate 4-semialdehyde + NADH + H+ (R01773, EC 1.1.1.3). Catalysed by bifunctional aspartokinase / homoserine dehydrogenase 1: thrA.
- L-Aspartate 4-semialdehyde <=> L-Homoserine. L-Homoserine + NADP+ <=> L-Aspartate 4-semialdehyde + NADPH + H+ (R01775, EC 1.1.1.3). Catalysed by bifunctional aspartokinase / homoserine dehydrogenase 1: thrA.
- Phenylpyruvate <=> L-Phenylalanine. L-Phenylalanine + 2-Oxoglutarate <=> Phenylpyruvate + L-Glutamate (R00694, EC 2.6.1.9). Catalysed by histidinol-phosphate aminotransferase: hisC.
- Acetyl-CoA <=> Malonyl-CoA. ATP + Acetyl-CoA + HCO3- <=> ADP + Orthophosphate + Malonyl-CoA (R00742, EC 6.4.1.2). Catalysed by acetyl-CoA carboxylase, biotin carboxylase subunit: accC (ACT6NV_07055); acetyl-CoA carboxylase carboxyl transferase subunit beta: accD (ACT6NV_02115).
- Acetate <=> Acetyl-CoA. ATP + Acetate + CoA <=> AMP + Diphosphate + Acetyl-CoA (R00235, EC 6.2.1.1). Catalysed by acetyl-CoA synthetase: acs (ACT6NV_12235).
- Pyruvate <=> Phosphoenolpyruvate. ATP + Pyruvate <=> ADP + Phosphoenolpyruvate (R00200, EC 2.7.1.40). Catalysed by pyruvate kinase: pyk (ACT6NV_07240).
- Pyruvate <=> Acetyl-CoA. Pyruvate + CoA + NAD+ <=> Acetyl-CoA + CO2 + NADH + H+ (R00209, EC 1.2.1.104). Catalysed by dihydrolipoyl dehydrogenase: lpdA.
- L-Tyrosine <=> 3-(4-Hydroxyphenyl)pyruvate. L-Tyrosine + 2-Oxoglutarate <=> 3-(4-Hydroxyphenyl)pyruvate + L-Glutamate (R00734, EC 2.6.1.9). Catalysed by histidinol-phosphate aminotransferase: hisC.
- 2-Oxoglutarate <=> Succinyl-CoA. 2-Oxoglutarate + CoA + NAD+ <=> Succinyl-CoA + CO2 + NADH + H+ (R08549, EC 1.2.1.105). Catalysed by dihydrolipoyl dehydrogenase: lpdA.
- D-Fructose 6-phosphate <=> D-Fructose 1,6-bisphosphate. ATP + D-Fructose 6-phosphate <=> ADP + D-Fructose 1,6-bisphosphate (R00756, EC 2.7.1.11). Catalysed by 6-phosphofructokinase 1: pfkA (ACT6NV_12460).
- D-Glyceraldehyde 3-phosphate <=> Glycerone phosphate (R01015, EC 5.3.1.1). Catalysed by triosephosphate isomerase (TIM): tpiA (ACT6NV_10495).
- 2-Oxoadipate <=> Glutaryl-CoA. 2-Oxoadipate + CoA + NAD+ <=> Glutaryl-CoA + CO2 + NADH + H+ (R01933, EC 1.2.1.-). Catalysed by dihydrolipoyl dehydrogenase: lpdA.
- (S)-Malate <=> Fumarate. (S)-Malate <=> Fumarate + H2O (R01082, EC 4.2.1.2). Catalysed by fumarate hydratase, class II: fumC (ACT6NV_14495).
- Succinate <=> Succinyl-CoA. ATP + Succinate + CoA <=> ADP + Orthophosphate + Succinyl-CoA (R00405, EC 6.2.1.5). Catalysed by succinyl-CoA synthetase alpha subunit: sucD (ACT6NV_14075); succinyl-CoA synthetase beta subunit: sucC (ACT6NV_10950).
- Sulfate <=> Adenylyl sulfate. ATP + Sulfate <=> Diphosphate + Adenylyl sulfate (R00529, EC 2.7.7.4). Catalysed by sulfate adenylyltransferase subunit 2: cysD (ACT6NV_02515).
- beta-D-Glucose <=> beta-D-Glucose 6-phosphate. Polyphosphate + beta-D-Glucose <=> Polyphosphate + beta-D-Glucose 6-phosphate (R02187, EC 2.7.1.63). Catalysed by polyphosphate glucokinase: ppgK (ACT6NV_10265).
- alpha-D-Glucose <=> alpha-D-Glucose 6-phosphate. Polyphosphate + alpha-D-Glucose <=> Polyphosphate + alpha-D-Glucose 6-phosphate (R02189, EC 2.7.1.63). Catalysed by polyphosphate glucokinase: ppgK.
- 5'-Phosphoribosyl-N-formylglycinamide <=> 2-(Formamido)-N1-(5'-phosphoribosyl)acetamidine. ATP + 5'-Phosphoribosyl-N-formylglycinamide + L-Glutamine + H2O <=> ADP + Orthophosphate + 2-(Formamido)-N1-(5'-phosphoribosyl)acetamidine + L-Glutamate (R04463, EC 6.3.5.3). Catalysed by phosphoribosylformylglycinamidine synthase: purL (ACT6NV_00455).
- Enzyme N6-(dihydrolipoyl)lysine + NAD+ <=> Enzyme N6-(lipoyl)lysine + NADH + H+ (R07618, EC 1.8.1.4). Catalysed by dihydrolipoyl dehydrogenase: lpdA.

Name of this pathway: Biosynthesis of secondary metabolites - Robiginitalea insularis IMCC44478
KEGG pathway ris01110
Class: Pathway map
